Lactobacillus_SEED_model (zimmmermann-kogadeeva-group/GEMsembler): Histidine metabolism
Organism: Lactiplantibacillus plantarum WCFS1
15 reactions and 15 genes.
The model file names no subsystems; reactions are grouped by the subsystem or pathway that their identifiers have in BiGG, VMH, KEGG or MetaCyc, so a group may be only a fragment of its pathway.

1. 5-Amino-2-oxopentanoate:2-oxoglutarate aminotransferase (rxn02320_c0), EC 2.6.1.9
   2-Oxoglutarate + L-histidinol-phosphate ⇌ L-Glutamate + imidazole acetol-phosphate  (cytosol_0)
   Genes: lp_2551 and unknown gene

2. N-Formimino-L-glutamate formiminohydrolase (rxn01639_c0), EC 3.5.3.8
   L-Glutamate + Formamide → H2O + N-Formimino-L-glutamate  (cytosol_0)
   Genes: lp_2720

3. 5-Formiminotetrahydrofolate:L-glutamate N-formiminotransferase (rxn01641_c0), EC 2.1.2.5
   L-Glutamate + 5-Formiminotetrahydrofolate ⇌ Tetrahydrofolate + N-Formimino-L-glutamate  (cytosol_0)
   Genes: lp_1616

4. 1 5 phospho D ribosyl ATP diphosphate phospho alpha D ribosyl transferase (rxn00789_c0), EC 2.4.2.17
   ATP + PRPP → PPi + H+ + Phosphoribosyl-ATP  (cytosol_0)
   Genes: unknown gene and lp_2561

5. Phosphoribosyl-ATP pyrophosphohydrolase (rxn02834_c0), EC 3.6.1.31
   H2O + Phosphoribosyl-ATP → PPi + 2 H+ + Phosphoribosyl-AMP  (cytosol_0)
   Genes: lp_2552 and lp_2553

6. 1-(5-phospho-D-ribosyl)-AMP 1,6-hydrolase (rxn02835_c0), EC 3.5.4.19
   H2O + Phosphoribosyl-AMP ⇌ phosphoribosylformiminoaicar-phosphate  (cytosol_0)
   Genes: lp_2553 and lp_2552

7. N 5 Phospho D ribosylformimino 5 amino 1 5 phospho D ribosyl 4 imidazolecarboxamide ketol isomerase (rxn03175_c0), EC 5.3.1.16
   H+ + phosphoribosylformiminoaicar-phosphate ⇌ phosphoribulosylformimino-AICAR-phosphate  (cytosol_0)
   Genes: lp_2556

8. Imidazole-glycerol-3-phosphate synthase (rxn03135_c0), EC 2.4.2.-, 4.1.3.-, 4.3.2.10
   L-Glutamine + phosphoribulosylformimino-AICAR-phosphate → L-Glutamate + 2 H+ + D-erythro-imidazol-glycerol-phosphate + AICAR  (cytosol_0)
   Genes: lp_2557 and unknown gene

9. D-erythro-1-(Imidazol-4-yl)glycerol 3-phosphate hydro-lyase (rxn02473_c0), EC 4.2.1.19
   D-erythro-imidazol-glycerol-phosphate → H2O + imidazole acetol-phosphate  (cytosol_0)
   Genes: lp_2558 or lp_0256

10. L-Histidinol-phosphate phosphohydrolase (rxn02160_c0), EC 3.1.3.15
   H2O + L-histidinol-phosphate → Phosphate + L-Histidinol  (cytosol_0)
   Genes: lp_2563

11. L-Histidinol:NAD+ oxidoreductase (rxn02159_c0), EC 1.1.1.23
   NAD + L-Histidinol ⇌ NADH + H+ + L-Histidinal  (cytosol_0)
   Genes: lp_2559 or lp_2559

12. L-Histidinal:NAD+ oxidoreductase (rxn00863_c0), EC 1.1.1.23
   H2O + NAD + L-Histidinal → NADH + 2 H+ + L-Histidine  (cytosol_0)
   Genes: lp_2559 or lp_2559

13. beta-Alanyl-N(pai)-methyl-L-histidine hydrolase (rxn02353_c0), EC 3.4.13.20, 3.4.13.5
   H2O + Anserine ⇌ beta-Alanine + 1-Methylhistidine  (cytosol_0)
   Genes: lp_2258

14. N-Formyl-L-aspartate amidohydrolase (rxn00376_c0), EC 3.5.1.15, 3.5.1.8
   H2O + N-Formyl-L-aspartate ⇌ L-Aspartate + Formate  (cytosol_0)
   Genes: lp_2612

15. Imidazole acetaldehyde:NAD+ oxidoreductase (rxn02853_c0), EC 1.2.1.3
   H2O + NAD + Imidazole acetaldehyde → NADH + 2 H+ + 4-Imidazoleacetate  (cytosol_0)
   Genes: lp_0047

Genes: lp_2551, lp_2561, lp_2563, lp_2559, lp_2553, lp_2552, lp_2258, lp_2556, lp_2612, lp_2557, lp_0047, lp_2720, lp_2558, lp_0256, lp_1616